Glycine, serine, alanine, and threonine metabolism in Christensenellaceae nov ERR1022455
Subsystem of AGORA2 Christensenellaceae nov ERR1022455, a genome-scale metabolic model of Christensenellaceae nov ERR1022455, version 2.01. It holds 11 reactions and 11 genes.

- L-aspartate + ATP -> 4-Phospho-L-aspartate + ADP in the cytosol. aspartate kinase, irreversible, encoded by ERR1022455.contigs.RAST.CDS.2353.
- L-Aspartate 4-semialdehyde + Nicotinamide adenine dinucleotide phosphate + hydrogenphosphate <-> 4-Phospho-L-aspartate + proton + Nicotinamide adenine dinucleotide phosphate - reduced in the cytosol. aspartate-semialdehyde dehydrogenase (EC 1.2.1.11), encoded by ERR1022455.contigs.RAST.CDS.1527.
- Choline sulfate + Water -> Choline + proton + sulfate in the cytosol. Choline sulfate sulfohydrolase (EC 3.1.6.6), encoded by ERR1022455.contigs.RAST.CDS.2141.
- L-serine + 5,6,7,8-Tetrahydrofolate <-> Glycine + Water + 5,10-Methylenetetrahydrofolate in the cytosol. Glycine Hydroxymethyltransferase, Reversible (EC 2.1.2.1), encoded by ERR1022455.contigs.RAST.CDS.1807.
- proton + 3-hydroxypyruvate + Nicotinamide adenine dinucleotide - reduced <-> D-glycerate + Nicotinamide adenine dinucleotide in the cytosol. glycerate dehydrogenase (EC 1.1.1.29), encoded by ERR1022455.contigs.RAST.CDS.2355.
- proton + 3-hydroxypyruvate + Nicotinamide adenine dinucleotide phosphate - reduced <-> D-glycerate + Nicotinamide adenine dinucleotide phosphate in the cytosol. Glycerate dehydrogenase (NADP) (EC 1.1.1.79, 1.1.1.81), encoded by ERR1022455.contigs.RAST.CDS.2355.
- L-homoserine + Nicotinamide adenine dinucleotide <-> L-Aspartate 4-semialdehyde + proton + Nicotinamide adenine dinucleotide - reduced in the cytosol. homoserine dehydrogenase (NADH) (EC 1.1.1.3), encoded by ERR1022455.contigs.RAST.CDS.1241.
- L-homoserine + Nicotinamide adenine dinucleotide phosphate <-> L-Aspartate 4-semialdehyde + proton + Nicotinamide adenine dinucleotide phosphate - reduced in the cytosol. homoserine dehydrogenase (NADPH) (EC 1.1.1.3), encoded by ERR1022455.contigs.RAST.CDS.1241.
- 3-Phospho-D-glycerate + Nicotinamide adenine dinucleotide <-> 3-phosphonatooxypyruvate(3-) + proton + Nicotinamide adenine dinucleotide - reduced in the cytosol. 3-Phospho-D-glycerateNAD+ 2-oxidoreductase (EC 1.1.1.95), encoded by ERR1022455.contigs.RAST.CDS.2342 or ERR1022455.contigs.RAST.CDS.822 or ERR1022455.contigs.RAST.CDS.935.
- 3-phosphonatooxypyruvate(3-) + L-glutamate -> 2-Oxoglutarate + O-Phospho-L-serine in the cytosol. Phosphoserine Transaminase (EC 2.6.1.52), encoded by ERR1022455.contigs.RAST.CDS.2341.
- Water + O-phosphonato-L-homoserine(2-) -> hydrogenphosphate + L-threonine in the cytosol. Threonine Synthase (EC 4.2.3.1), encoded by ERR1022455.contigs.RAST.CDS.255.